One subsystem of KB1 (AGStecher/OMM12-Resource), a genome-scale metabolic model of Enterococcus faecalis: 59 reactions and 18 genes.

reaction | equation | compartment | EC | gene rule | PMID
L-Leucine:2-oxoglutarate aminotransferase | 2-Oxoglutarate + L-Leucine <=> L-Glutamate + 4MOP | cytosol | 2.6.1.42 | QQR12397_1 | -
L-Valine:2-oxoglutarate aminotransferase | 2-Oxoglutarate + L-Valine <=> L-Glutamate + 3-Methyl-2-oxobutanoate | cytosol | 2.6.1.42 | QQR12397_1 | -
L-Isoleucine:2-oxoglutarate aminotransferase | 2-Oxoglutarate + L-Isoleucine <=> L-Glutamate + 3MOP | cytosol | 2.6.1.42 | QQR12397_1 | -
(S)-3-methyl-2-oxopentanoate:NAD+ 2-oxidoreductase (CoA-methylbutanoylating) | NAD + CoA + 3MOP => CO2 + NADH + 2-Methylbutyryl-CoA | cytosol | 1.2.1.25 | (QQR12055_1 or QQR12272_1) and QQR12273_1 | -
3-methyl-2-oxobutanoate:NAD+ oxidoreductase (CoA-mehtylpropanoylating) | NAD + CoA + 3-Methyl-2-oxobutanoate => CO2 + NADH + Isobutyryl-CoA | cytosol | 1.2.1.25 | (QQR12055_1 or QQR12272_1) and QQR12273_1 | -
4-methyl-2-oxopentanoate:NAD+ oxidoreductase (CoA-mehtylpropanoylating) | NAD + CoA + 4MOP => CO2 + NADH + Isovaleryl-CoA | cytosol | 1.2.1.25 | (QQR12055_1 or QQR12272_1) and QQR12273_1 | -
Dodecanoyl-[acyl-carrier protein]:malonyl-CoA C-acyltransferase(decarboxylating, oxoacyl- and enoyl-reducing) | H+ + NADH + (2E)-Dodecenoyl-[acp] => NAD + Dodecanoyl-ACP | cytosol | 1.3.1.9 | QQR11284_1 or QQR11360_1 or QQR12980_1 | -
dodecanoyl-[acyl-carrier-protein]:malonyl-[acyl-carrier-protein] C-acyltransferase (decarboxylating) | H+ + Dodecanoyl-ACP + Malonyl-acyl-carrierprotein- => CO2 + 3-oxotetradecanoyl-acp + ACP | cytosol | 2.3.1.180 | QQR11098_1 or QQR11103_1 or QQR11284_1 or QQR11360_1 or QQR12979_1 | -
Dodecanoyl-[acyl-carrier-protein] hydrolase | H2O + Dodecanoyl-ACP => H+ + ACP + ddca | cytosol | 3.1.2.21 | QQR11273_1 or QQR11592_1 or QQR11781_1 or QQR11787_1 or QQR12101_1 or QQR12886_1 | -
(3R)-3-Hydroxybutanoyl-[acyl-carrier-protein] hydro-lyase | (R)-3-Hydroxybutanoyl-[acyl-carrier protein] => H2O + But-2-enoyl-[acyl-carrier protein] | cytosol | 4.2.1.59, 4.2.1.58, 4.2.1.60, 4.2.1.61 | QQR11105_1 or QQR12978_1 | -
Butyryl-[acyl-carrier protein]:malonyl-CoA C-acyltransferase(decarboxylating, oxoacyl- and enoyl-reducing) | H+ + NADH + But-2-enoyl-[acyl-carrier protein] => NAD + Butyryl-ACP | cytosol | 1.3.1.9 | QQR11284_1 or QQR11360_1 or QQR12980_1 | -
butyryl-[acyl-carrier protein]:malonyl-[acyl-carrier-protein] C-acyltransferase (decarboxylating) | H+ + Butyryl-ACP + Malonyl-acyl-carrierprotein- => CO2 + 3-Oxohexanoyl-[acp] + ACP | cytosol | 2.3.1.180 | QQR11098_1 or QQR11103_1 or QQR11284_1 or QQR11360_1 or QQR12979_1 | -
Butyryl-[acyl-carrier protein]:malonyl-CoA C-acyltransferase(decarboxylating, oxoacyl- and enoyl-reducing and thioester-hydrolysing) | H+ + NADPH + But-2-enoyl-[acyl-carrier protein] => NADP + Butyryl-ACP | cytosol | 1.3.1.39, 1.3.1.10 | QQR12980_1 | -
3-hydroxyacyl-[acyl-carrier-protein] dehydratase (n-C4:0) | (R)-3-Hydroxyacyl-[acyl-carrier protein] <=> H2O + But-2-enoyl-[acyl-carrier protein] | cytosol | 4.2.1.59, 4.2.1.58, 4.2.1.60, 4.2.1.61 | QQR11105_1 or QQR12978_1 | -
(3R)-3-Hydroxybutanoyl-[acyl-carrier-protein] hydro-lyase | D-3-Hydroxyhexanoyl-[acp] <=> H2O + (2E)-Hexenoyl-[acp] | cytosol | 4.2.1.59, 4.2.1.58, 4.2.1.60, 4.2.1.61 | QQR11105_1 or QQR11284_1 or QQR11360_1 or QQR12978_1 | -
Hexanoyl-[acyl-carrier protein]:malonyl-CoA C-acyltransferase(decarboxylating, oxoacyl- and enoyl-reducing) | H+ + NADH + (2E)-Hexenoyl-[acp] => NAD + Hexanoyl-ACP | cytosol | 1.3.1.9 | QQR11284_1 or QQR11360_1 or QQR12980_1 | -
hexanoyl-[acyl-carrier protein]:malonyl-[acyl-carrier-protein] C-acyltransferase (decarboxylating) | H+ + Hexanoyl-ACP + Malonyl-acyl-carrierprotein- => CO2 + 3-oxooctanoyl-acp + ACP | cytosol | 2.3.1.180 | QQR11098_1 or QQR11103_1 or QQR11284_1 or QQR11360_1 or QQR12979_1 | -
Hexanoyl-[acyl-carrier protein]:oxoacyl- and enoyl-reducing and thioester-hydrolysing) | H+ + NADPH + (2E)-Hexenoyl-[acp] => NADP + Hexanoyl-ACP | cytosol | 1.3.1.10, 1.3.1.104, 1.3.1.39 | QQR11284_1 or QQR11360_1 or QQR12980_1 | -
(3R)-3-Hydroxypalmitoyl-[acyl-carrier-protein] hydro-lyase | R-3-hydroxypalmitoyl-acyl-carrierprotein- <=> H2O + (2E)-Hexadecenoyl-[acp] | cytosol | 4.2.1.59, 4.2.1.58, 4.2.1.60, 4.2.1.61 | QQR11105_1 or QQR11284_1 or QQR11360_1 or QQR12978_1 | -
Hexadecanoyl-[acyl-carrier protein]:malonyl-CoA C-acyltransferase(decarboxylating, oxoacyl- and enoyl-reducing) | H+ + NADH + (2E)-Hexadecenoyl-[acp] => NAD + hexadecanoyl-acp | cytosol | 1.3.1.9 | QQR11284_1 or QQR11360_1 or QQR12980_1 | -
Hexadecanoyl-[acyl-carrier protein:malonyl-CoA C-acyltransferase(decarboxylating, oxoacyl- and enoyl-reducing and thioester-hydrolysing) | H+ + NADPH + (2E)-Hexadecenoyl-[acp] => NADP + hexadecanoyl-acp | cytosol | 1.3.1.39, 1.3.1.10 | QQR11284_1 or QQR11360_1 or QQR12980_1 | -
trans hexadecenoyl-[acp] reductase | H+ + NADH + (2E)-Hexadecenoyl-[acp] => NAD + Palmitoyl-ACP | cytosol | 1.3.1.9 | QQR12980_1 | -
trans hexadecenoyl-[acp] reductase (NADPH, B-specific) | H+ + NADPH + (2E)-Hexadecenoyl-[acp] <=> NADP + Palmitoyl-ACP | cytosol | 1.3.1.10, 1.3.1.104, 1.3.1.39 | QQR12980_1 | -
(3R)-3-Hydroxybutanoyl-[acyl-carrier-protein] hydro-lyase | (R)-3-Hydroxydecanoyl-[acyl-carrier protein] <=> H2O + (2E)-Decenoyl-[acp] | cytosol | 4.2.1.59, 4.2.1.58, 4.2.1.60, 4.2.1.61 | QQR11105_1 or QQR11284_1 or QQR11360_1 or QQR12978_1 | -
Decanoyl-[acyl-carrier protein]:malonyl-CoA C-acyltransferase(decarboxylating, oxoacyl- and enoyl-reducing) | H+ + NADH + (2E)-Decenoyl-[acp] => NAD + Decanoyl-ACP | cytosol | 1.3.1.9 | QQR11284_1 or QQR11360_1 or QQR12980_1 | -
Decanoyl-[acyl-carrier protein]:malonyl-[acyl-carrier-protein] C-acyltransferase (decarboxylating) | H+ + Decanoyl-ACP + Malonyl-acyl-carrierprotein- => CO2 + 3-oxododecanoyl-acp + ACP | cytosol | 2.3.1.180 | QQR11098_1 or QQR11103_1 or QQR11284_1 or QQR11360_1 or QQR12979_1 | -
fatty-acyl-ACP hydrolase | H2O + Decanoyl-ACP => H+ + ACP + Decanoate | cytosol | 3.1.2.14 | - | -
Decanoyl-[acyl-carrier protein]:malonyl-CoA C-acyltransferase(decarboxylating, oxoacyl- and enoyl-reducing and thioester-hydrolysing) | H+ + NADPH + (2E)-Decenoyl-[acp] => NADP + Decanoyl-ACP | cytosol | 1.3.1.39, 1.3.1.10 | QQR11284_1 or QQR11360_1 or QQR12980_1 | -
(3R)-3-Hydroxybutanoyl-[acyl-carrier-protein] hydro-lyase | (R)-3-Hydroxyoctanoyl-[acyl-carrier protein] => H2O + (2E)-Octenoyl-[acp] | cytosol | 4.2.1.59, 4.2.1.58, 4.2.1.60, 4.2.1.61 | QQR11105_1 or QQR11284_1 or QQR11360_1 or QQR12978_1 | -
Octanoyl-[acyl-carrier protein]:malonyl-CoA C-acyltransferase(decarboxylating, oxoacyl- and enoyl-reducing) | H+ + NADH + (2E)-Octenoyl-[acp] => NAD + Octanoyl-ACP | cytosol | 1.3.1.9 | QQR11284_1 or QQR11360_1 or QQR12980_1 | -
Octanoyl-[acyl-carrier protein]:malonyl-[acyl-carrier-protein] C-acyltransferase (decarboxylating) | H+ + Octanoyl-ACP + Malonyl-acyl-carrierprotein- => CO2 + 3-oxodecanoyl-acp + ACP | cytosol | 2.3.1.180 | QQR11098_1 or QQR11103_1 or QQR11284_1 or QQR11360_1 or QQR12979_1 | -
fatty-acyl-ACP hydrolase | H2O + Octanoyl-ACP => H+ + ACP + octanoate | cytosol | 3.1.2.14 | - | -
Octanoyl-[acyl-carrier protein]:malonyl-CoA C-acyltransferase(decarboxylating, oxoacyl- and enoyl-reducing and thioester-hydrolysing) | H+ + NADPH + (2E)-Octenoyl-[acp] => NADP + Octanoyl-ACP | cytosol | 1.3.1.10, 1.3.1.104, 1.3.1.39 | QQR11284_1 or QQR11360_1 or QQR12980_1 | -
(3R)-3-Hydroxypalmitoyl-[acyl-carrier-protein] hydro-lyase | HMA <=> H2O + (2E)-Tetradecenoyl-[acp] | cytosol | 4.2.1.59, 4.2.1.58, 4.2.1.60, 4.2.1.61 | QQR11105_1 or QQR11284_1 or QQR11360_1 or QQR12978_1 | -
Tetradecanoyl-[acyl-carrier protein]:malonyl-CoA C-acyltransferase(decarboxylating, oxoacyl- and enoyl-reducing) | H+ + NADH + (2E)-Tetradecenoyl-[acp] => NAD + Myristoyl-ACP | cytosol | 1.3.1.9 | QQR11284_1 or QQR11360_1 or QQR12980_1 | -
Tetradecanoyl-[acyl-carrier protein]:malonyl-[acyl-carrier-protein] C-acyltransferase (decarboxylating) | H+ + Myristoyl-ACP + Malonyl-acyl-carrierprotein- => CO2 + 3-oxohexadecanoyl-acp + ACP | cytosol | 2.3.1.180 | QQR11098_1 or QQR11103_1 or QQR11284_1 or QQR11360_1 or QQR12979_1 | -
fatty-acyl-ACP hydrolase | H2O + Myristoyl-ACP => H+ + ACP + Myristic acid | cytosol | 3.1.2.14 | - | -
Tetradecanoyl-[acyl-carrier protein]:malonyl-CoA C-acyltransferase(decarboxylating, oxoacyl- and enoyl-reducing and thioester-hydrolysing) | H+ + NADPH + (2E)-Tetradecenoyl-[acp] => NADP + Myristoyl-ACP | cytosol | 1.3.1.39, 1.3.1.10 | QQR11284_1 or QQR11360_1 or QQR12980_1 | -
Acyl-[acyl-carrier-protein]:malonyl-[acyl-carrier-protein] C-acyltransferase (decarboxylating) | H+ + Malonyl-acyl-carrierprotein- + Acetyl-ACP => CO2 + Acetoacetyl-ACP + ACP | cytosol | 2.3.1.180 | QQR11098_1 or QQR11103_1 or QQR11284_1 or QQR11360_1 or QQR12979_1 | -
Dodecanoyl-[acyl-carrier protein]: malonyl-CoA C-acyltransferase(decarboxylating, oxoacyl- and enoyl-reducing and thioester-hydrolysing) | H+ + NADPH + (2E)-Dodecenoyl-[acp] => NADP + Dodecanoyl-ACP | cytosol | 1.3.1.10, 1.3.1.104, 1.3.1.39 | QQR11284_1 or QQR11360_1 or QQR12980_1 | -
acyl-[acyl-carrier-protein]:NAD+ oxidoreductase | H+ + NADH + trans-2,3-Dehydroacyl-[acyl-carrier protein] => NAD + Acyl-[acyl-carrier protein] | cytosol | 1.3.1.9 | QQR12980_1 | -
Acyl-[acyl-carrier protein]:NADP+ oxidoreductase (A-specific) | H+ + NADPH + trans-2,3-Dehydroacyl-[acyl-carrier protein] => NADP + Acyl-[acyl-carrier protein] | cytosol | 1.3.1.10, 1.3.1.104, 1.3.1.39 | QQR12980_1 | -
(3R)-3-Hydroxypalmitoyl-[acyl-carrier protein] hydro-lyase | R-3-hydroxypalmitoyl-acyl-carrierprotein- <=> H2O + 2-Hexadecenoyl-[acyl-carrier protein] | cytosol | 4.2.1.59, 4.2.1.58, 4.2.1.60, 4.2.1.61 | QQR11105_1 or QQR12978_1 | -
rxn07579 | H+ + NADH + (2E)-Octadecenoyl-[acp] => NAD + Stearoyl-[acyl-carrier protein] | cytosol | 1.3.1.9 | QQR12980_1 | -
RXN-9548 | H2O + Stearoyl-[acyl-carrier protein] => H+ + ACP + ocdca | cytosol | 3.1.2.14 | - | -
3-hydroxyacyl-[acyl-carrier-protein] dehydratase (n-C12:1) | (R)-3-hydroxy-cis-dodec-5-enoyl-[acyl-carrier protein] => H2O + trans-3-cis-5-dodecenoyl-[acyl-carrier protein] | cytosol | 4.2.1.59, 4.2.1.58, 4.2.1.60, 4.2.1.61 | QQR11105_1 or QQR12978_1 | -
enoyl-[acyl-carrier-protein] reductase (NADH) (n-C12:1) | H+ + NADH + trans-3-cis-5-dodecenoyl-[acyl-carrier protein] <=> NAD + cis-dodec-5-enoyl-[acyl-carrier protein] | cytosol | 1.3.1.9 | QQR12980_1 | -
enoyl-[acyl-carrier-protein] reductase (NADPH) (n-C12:1) | H+ + NADPH + trans-3-cis-5-dodecenoyl-[acyl-carrier protein] <=> NADP + cis-dodec-5-enoyl-[acyl-carrier protein] | cytosol | 1.3.1.39, 1.3.1.10 | QQR12980_1 | -
3-hydroxyacyl-[acyl-carrier-protein] dehydratase (n-C14:1) | (R)-3-hydroxy-cis-myristol-7-eoyl-[acyl-carrier protein] => H2O + trans-3-cis-7-myristoleoyl-[acyl-carrier protein] | cytosol | 4.2.1.59, 4.2.1.58, 4.2.1.60, 4.2.1.61 | QQR11105_1 or QQR12978_1 | -
enoyl-[acyl-carrier-protein] reductase (NADH) (n-C14:1) | H+ + NADH + trans-3-cis-7-myristoleoyl-[acyl-carrier protein] <=> NAD + Tetradecenoyl-ACP | cytosol | 1.3.1.9 | QQR12980_1 | -
enoyl-[acyl-carrier-protein] reductase (NADPH) (n-C14:1) | H+ + NADPH + trans-3-cis-7-myristoleoyl-[acyl-carrier protein] <=> NADP + Tetradecenoyl-ACP | cytosol | 1.3.1.39, 1.3.1.10 | QQR12980_1 | -
3-hydroxyacyl-[acyl-carrier-protein] dehydratase (n-C16:1) | (R)-3-hydroxy-cis-palm-9-eoyl-[acyl-carrier protein] => H2O + trans-3-cis-9-palmitoleoyl-[acyl-carrier protein] | cytosol | 4.2.1.59, 4.2.1.58, 4.2.1.60, 4.2.1.61 | QQR11105_1 or QQR12978_1 | -
enoyl-[acyl-carrier-protein] reductase (NADH) (n-C16:1) | H+ + NADH + trans-3-cis-9-palmitoleoyl-[acyl-carrier protein] <=> NAD + Hexadecenoyl-ACP | cytosol | 1.3.1.9 | QQR12980_1 | -
enoyl-[acyl-carrier-protein] reductase (NADPH) (n-C16:1) | H+ + NADPH + trans-3-cis-9-palmitoleoyl-[acyl-carrier protein] <=> NADP + Hexadecenoyl-ACP | cytosol | 1.3.1.39, 1.3.1.10 | QQR12980_1 | -
3-hydroxyacyl-[acyl-carrier-protein] dehydratase (n-C18:0) | R-3-Hydroxyoctadecanoyl-acyl-carrierprotein- => H2O + trans-octadec-2-enoyl-[acyl-carrier protein] | cytosol | 4.2.1.59, 4.2.1.58, 4.2.1.60, 4.2.1.61 | QQR11105_1 or QQR12978_1 | -
3-hydroxyacyl-[acyl-carrier-protein] dehydratase (n-C18:1) | (R)-3-hydroxy-cis-vacc-11-enoyl-[acyl-carrier protein] => H2O + trans-3-cis-11-vacceoyl-[acyl-carrier protein] | cytosol | 4.2.1.59, 4.2.1.58, 4.2.1.60, 4.2.1.61 | QQR11105_1 or QQR12978_1 | -
enoyl-[acyl-carrier-protein] reductase (NADH) (n-C18:1) | H+ + NADH + trans-3-cis-11-vacceoyl-[acyl-carrier protein] <=> NAD + Octadecenoyl-ACP | cytosol | 1.3.1.9 | QQR12980_1 | -
enoyl-[acyl-carrier-protein] reductase (NADPH) (n-C18:1) | H+ + NADPH + trans-3-cis-11-vacceoyl-[acyl-carrier protein] <=> NADP + Octadecenoyl-ACP | cytosol | 1.3.1.39, 1.3.1.10 | QQR12980_1 | -
fatty-acyl-ACP hydrolase | H2O + Octadecanoyl-ACP => H+ + ACP + ocdca | cytosol | 3.1.2.14 | - | -

Genes: QQR12397_1, QQR12055_1, QQR12272_1, QQR12273_1, QQR11284_1, QQR11360_1, QQR12980_1, QQR11105_1, QQR12978_1, QQR11098_1, QQR11103_1, QQR12979_1, QQR11273_1, QQR11592_1, QQR11781_1, QQR11787_1, QQR12101_1, QQR12886_1

Subsystem: anteiso-branched-chain fatty acid biosynthesis